Organism: Rattus norvegicus
Category: Metabolic

Summary:
A triglyceride (TG, triacylglycerol, TAG, or triacylglyceride) is an ester derived from glycerol and three fatty acids. Triglycerides are the main constituents of body fat in humans and other animals, as well as vegetable fat. They are also present in the blood to enable the bidirectional transference of adipose fat and blood glucose from the liver, and are a major component of human skin oils (Wikipedia). De novo biosynthesis of triglycerides is also known as the phosphatidic acid pathway, and it is mainly associated with the liver and adipose tissue. All membrane-localized enzymes are coloured dark green in the image. First, dihydroxyacetone phosphate (or glycerone phosphate) from glycolysis is used by the cytosolic enzyme glycerol-3-phosphate dehydrogenase [NAD(+)] to synthesize sn-glycerol 3-phosphate. Second, the mitochondrial outer membrane enzyme glycerol-3-phosphate acyltransferase esterifies an acyl-group to the sn-1 position of sn-glycerol 3-phosphate to form 1-acyl-sn-glycerol 3-phosphate (lysophosphatidic acid or LPA). The next three steps are localized to the endoplasmic reticulum membrane. The enzyme 1-acyl-sn-glycerol-3-phosphate acyltransferase converts LPA into phosphatidic acid (1,2-diacyl-sn-glycerol 3-phosphate) by esterifying an acyl-group to the sn-2 position of the glycerol backbone. Next, magnesium-dependent phosphatidate phosphatase catalyzes the conversion of phosphatidic acid into diacylglycerol. Last, the enzyme diacylglycerol O-acyltransferase synthesizes triacylglycerol from diacylglycerol and a fatty acyl-CoA.

Proteins:
Glycerol-3-phosphate dehydrogenase [NAD(+)] (Gpd1l, D3ZAP9); Glycerol-3-phosphate acyltransferase 2, mitochondrial (Gpat2, D3ZI76); 1-acylglycerol-3-phosphate O-acyltransferase 1; Lipin 2; Diacylglycerol O-acyltransferase 1 (Dgat1, Q9ERM3)

Metabolites:
Clupanodonoyl-CoA; Coenzyme A; DG(18:0/20:3(5Z,8Z,11Z)/0:0); Dihydroxyacetone phosphate; Glycerol 3-phosphate; Hydrogen Ion; LPA(18:0/0:0); Meadoyl-CoA; NAD; NADH; PA(18:0/20:3(5Z,8Z,11Z)); Phosphate; Stearoyl-CoA; TG(18:0/20:3(5Z,8Z,11Z)/22:5(7Z,10Z,13Z,16Z,19Z)); Water

Reactions:
1. NADH + Dihydroxyacetone phosphate + Hydrogen Ion => NAD + Glycerol 3-phosphate; catalysed by Glycerol-3-phosphate dehydrogenase [NAD(+)], cytoplasmic (Gpd1l)
2. Stearoyl-CoA + Glycerol 3-phosphate => Coenzyme A + LPA(18:0/0:0); catalysed by Glycerol-3-phosphate acyltransferase 2, mitochondrial (Gpat2)
3. Transport: LPA(18:0/0:0) [Mitochondrial Outer Membrane] => LPA(18:0/0:0) [Endoplasmic Reticulum Membrane]
4. LPA(18:0/0:0) + Meadoyl-CoA => Coenzyme A + PA(18:0/20:3(5Z,8Z,11Z)); catalysed by 1-acylglycerol-3-phosphate O-acyltransferase 1
5. Water + PA(18:0/20:3(5Z,8Z,11Z)) => DG(18:0/20:3(5Z,8Z,11Z)/0:0) + Phosphate; catalysed by Lipin 2
6. Clupanodonoyl-CoA + DG(18:0/20:3(5Z,8Z,11Z)/0:0) => Coenzyme A + TG(18:0/20:3(5Z,8Z,11Z)/22:5(7Z,10Z,13Z,16Z,19Z)); catalysed by Diacylglycerol O-acyltransferase (Dgat1)

Linked pathways:
Glycolysis via Dihydroxyacetone phosphate

Pathway: De Novo Triacylglycerol Biosynthesis TG(18:0/20:3(5Z,8Z,11Z)/22:5(7Z,10Z,13Z,16Z,19Z)) (SMP0090022, PW091042)